blankName (saracardoso/Metabolic_Models): Propanoate metabolism
Organism: Homo sapiens
21 reactions and 45 genes.

1. MAR00153, EC 6.2.1.17, 6.2.1.1, 3.1.2.2
   ATP + CoA + propanoate => AMP + PPi + propanoyl-CoA  (cytosol)
   Genes: ACSS3 or ACSS2 or ACSS1
   Evidence: PMID 11013297, 11013297, 10843999, 11150295, 1924964, 2009071, 7341659 Closed in the default model.

2. MAR04331, EC 6.2.1.17, 6.2.1.1
   AMP + H+ + propanoyl-CoA => CoA + propinol adenylate  (cytosol)
   Genes: ACSS3 or ACSS2 or ACSS1
   Evidence: PMID 10843999, 1924964, 2009071, 2884217, 7341659 Closed in the default model.

3. MAR08078
   H2O + OAA + propanoyl-CoA => 2-methylcitrate + CoA + H+  (cytosol)

4. MAR03800, EC 1.2.7.2
   2-oxobutyrate + CoA + NAD+ => CO2 + NADH + propanoyl-CoA  (mitochondria)
   Genes: BCKDHB and DLD and DBT and BCKDHA
   Evidence: PMID 2649080, 283398, 3718468, 9381974

5. MAR03212, EC 1.3.99.3
   FAD + propanoyl-CoA => acrylyl-CoA + FADH2  (mitochondria)
   Genes: ACAD10 or ACADM or ACADS or ACAD8 or ACAD9 or ACADSB or ACAD11 Closed in the default model.

6. MAR03797, EC 6.2.1.17
   AMP + PPi + propanoyl-CoA => ATP + CoA + propanoate  (mitochondria)
   Genes: ACSS3 or ACSS2 or ACSS1
   Evidence: PMID 10843999, 11150295, 1924964, 2009071, 7341659 Closed in the default model.

7. MAR04460, EC 6.2.1.1, 6.2.1.17
   ATP + H+ + propanoate => PPi + propinol adenylate  (mitochondria)
   Genes: ACSS3 or ACSS2 or ACSS1
   Evidence: PMID 10843999, 1924964, 2009071, 2884217, 7341659 Closed in the default model.

8. Formation of 2-Methyl-3-Oxo-Valeryl Coa, EC 2.3.1.9
   2 propanoyl-CoA <=> CoA + 2-Methyl-3-Oxo-Valeryl Coenzyme A  (mitochondria)
   Genes: ACAT1

9. Formation of 2-Methyl-3-Oxo-Valerate
   H2O + 2-Methyl-3-Oxo-Valeryl Coenzyme A => CoA + H+ + 2-Methyl-3-Oxo-Valerate  (mitochondria)

10. MAR04105, EC 4.1.1.9
   H+ + malonyl-CoA => acetyl-CoA + CO2  (cytosol)
   Genes: MLYCD
   Evidence: PMID 101148, 10455107, 15003260, 4180063, 4731972, 5578610, 9869665

11. MAR04106, EC 4.1.1.9
   H+ + malonyl-CoA => acetyl-CoA + CO2  (mitochondria)
   Genes: MLYCD
   Evidence: PMID 101148, 10455107, 15003260, 4180063, 4731972, 5578610, 9869665

12. MAR04107, EC 4.1.1.9
   H+ + malonyl-CoA => acetyl-CoA + CO2  (peroxisome)
   Genes: MLYCD
   Evidence: PMID 101148, 10455107, 15003260, 4180063, 4731972, 5578610, 9869665

13. MAR04459, EC 6.2.1.1, 6.2.1.17
   ATP + H+ + propanoate => PPi + propinol adenylate  (cytosol)
   Genes: ACSS3 or ACSS2 or ACSS1
   Evidence: PMID 10843999, 1924964, 2009071, 2884217, 7341659 Closed in the default model.

14. MAR04464, EC 4.1.1.4
   acetoacetate + H+ => acetone + CO2  (mitochondria)
   Evidence: PMID 4076528, 4624981, 963888 Closed in the default model.

15. MAR04741, EC 3.1.2.4
   3-hydroxypropionyl-CoA + H2O => CoA + H+ + hydracrylate  (mitochondria)
   Genes: HIBCH
   Evidence: PMID 10989434, 8188708, 8824301

16. MAR04497, EC 1.1.1.59
   hydracrylate + NAD+ => 3-oxopropanoate + H+ + NADH  (mitochondria)
   Genes: DHCR24
   Evidence: PMID 13672942

17. MAR04282, EC 1.2.1.18, 1.2.1.27
   3-oxopropanoate + CoA + NAD+ => acetyl-CoA + CO2 + NADH  (mitochondria)
   Genes: ALDH6A1
   Evidence: PMID 10989432, 1527093, 2768248, 4285894

18. MAR09803
   2 H+ + malonyl-CoA + NADPH <=> H2O + NADP+ + 3-oxopropionyl-CoA  (mitochondria)

19. MAR09804, EC 1.1.1.-
   3-hydroxypropionyl-CoA + NADP+ <=> H+ + NADPH + 3-oxopropionyl-CoA  (mitochondria)
   Genes: HSD17B14 or HSD3B7 or DHRS2 or HTATIP2 or RDH10 or MDH1B or RDH12 or CBR4 or CTBP1 or RDH13 or BDH2 or HSD11B1L or SDR9C7 or SDR16C5 or HSD11B2 or SDR42E2 or SDR42E1 or WWOX or AKR1C1 or ADH5 or AKR1B10 or HSD17B11 or AKR1C4 or HSD17B8 or AKR1B15 or RDH14

20. Acetate Coenzyme A Ligase (ADP-Forming), EC 6.2.1.13
   ATP + CoA + propanoate => ADP + Pi + propanoyl-CoA  (cytosol)
   Genes: ACSS2
   Evidence: PMID 10843999 Closed in the default model.

21. Formation of 2-Methyl-3-Hydroxy-Valerate
   H+ + NADH + 2-Methyl-3-Oxo-Valerate <=> NAD+ + 2-Methyl-3-Hydroxy-Valerate  (cytosol)